One subsystem of AGORA2 Staphylococcus haemolyticus JCSC1435, a genome-scale metabolic model of Staphylococcus haemolyticus JCSC1435, version 2.01: 22 reactions and 23 genes.

1. aldehyde dehydrogenase (aminoacetaldehyde, nad[c]), EC 1.2.1.3
   Aminoacetaldehyde + H2O + NAD+ ⇌ Glycine + 2 H+ + NADH  (cytosol)
   Genes: g.652.peg.271 or g.652.peg.2128

2. 2-Oxogluterate synthase, EC 1.2.4.2, 1.8.1.4, 2.3.1.61
   CO2 + NADH + Succinyl-CoA → 2-Oxoglutarate + CoA + NAD+  (cytosol)
   Genes: 279808.3.peg.2139 or 279808.3.peg.2140

3. alcohol dehydrogenase (glycerol), EC 1.1.1.1
   D-Glyceraldehyde + H+ + NADH ⇌ Glycerol + NAD+  (cytosol)
   Genes: g.652.peg.1837

4. Dihydroxyacetone phosphotransferase, EC 2.7.1.121
   glycerone + Phosphoenolpyruvate → Dihydroxyacetone phosphate + Pyruvate  (cytosol)
   Genes: g.652.peg.1571 or g.652.peg.1571 or g.652.peg.1465 or g.652.peg.1604

5. D-Lactate Dehydrogenase, EC 1.1.1.28
   D-lactate + NAD+ ⇌ H+ + NADH + Pyruvate  (cytosol)
   Genes: g.652.peg.2379 or g.652.peg.2379

6. pyruvate oxidase, EC 1.2.2.2
   H2O + Pyruvate + Ubiquinone-8 → Acetate + CO2 + Ubiquinol-8  (cytosol)
   Genes: g.652.peg.2082 or g.652.peg.2082

7. acetate kinase, EC 2.7.2.1
   Acetate + ATP ⇌ Acetyl phosphate + ADP  (cytosol)
   Genes: g.652.peg.190

8. acylphosphatase (2), EC 3.6.1.7
   Acetyl phosphate + H2O → Acetate + H+ + phosphate  (cytosol)
   Genes: g.652.peg.963

9. Pyrophosphate:acetate phosphotransferase
   Acetate + Diphosphate → Acetyl phosphate + phosphate  (cytosol)
   Genes: g.652.peg.1389

10. phosphotransacetylase, EC 2.3.1.8
   Acetyl-CoA + phosphate ⇌ Acetyl phosphate + CoA  (cytosol)
   Genes: g.652.peg.1800

11. pyruvate decarboxylase, EC 4.1.1.1
   H+ + Pyruvate → Acetaldehyde + CO2  (cytosol)
   Genes: g.652.peg.1642 or g.652.peg.1642

12. acetaldehyde dehydrogenase (acetylating), EC 1.2.1.10
   Acetaldehyde + CoA + NAD+ ⇌ Acetyl-CoA + H+ + NADH  (cytosol)

13. Acetyl-CoA:carbon-dioxide ligase (ADP-forming), EC 6.4.1.2
   Acetyl-CoA + Carboxybiotin-carboxyl-carrier protein → Holocarboxylase (biotin covalent bound to Lys residue of apoC) + Malonyl-CoA  (cytosol)
   Genes: g.652.peg.745 and g.652.peg.346

14. Hydroxyacylglutathione Hydrolase, EC 3.1.2.6
   H2O + (R)-S-lactoylglutathionate(1-) → Reduced glutathione + H+ + D-lactate  (cytosol)
   Genes: g.652.peg.382

15. D-Lactate dehydrogenase irreversible, EC 1.1.2.4, 1.1.2.5
   2 Ferricytochrome c + D-lactate → 2 Ferrocytochrome C + 2 H+ + Pyruvate  (cytosol)
   Genes: g.652.peg.2379

16. D-lactate dehydrogenase, EC 1.1.2.4
   D-lactate + Ubiquinone-8 → Pyruvate + Ubiquinol-8  (cytosol)
   Genes: g.652.peg.2379

17. Lactaldehyde Dehydrogenase, EC 1.2.1.22
   H2O + (S)-lactaldehyde + NAD+ → 2 H+ + L-lactate + NADH  (cytosol)
   Genes: g.652.peg.2473 or g.652.peg.2294

18. S lactate acetaldehyde lyase formate forming
   L-lactate → Acetaldehyde + Formate  (cytosol)
   Genes: g.652.peg.2469

19. L-Lactate dehydrogenase, irreversible
   2 Ferricytochrome c + L-lactate → 2 Ferrocytochrome C + 2 H+ + Pyruvate  (cytosol)
   Genes: g.652.peg.2512

20. L-Lactate dehydrogenase (ubiquinone), EC 1.1.2.3
   L-lactate + Ubiquinone-8 → Pyruvate + Ubiquinol-8  (cytosol)
   Genes: g.652.peg.2512

21. L-Lactate dehydrogenase (menaquinone), EC 1.1.2.3
   L-lactate + Menaquinone 8 → Menaquinol 8 + Pyruvate  (cytosol)
   Genes: g.652.peg.2512

22. Malic Enzyme (NADP), EC 1.1.1.40
   L-malate + NADP+ → CO2 + NADPH + Pyruvate  (cytosol)
   Genes: g.652.peg.219

Subsystem: Pyruvate metabolism